A KEGG organism pathway
Organism: Halorubrum sp. BOL3-1 (Prokaryotes > Archaea > Methanobacteriota > Halorubrum)
Derived from the reference map by orthology, which does not show that the pathway is active here.

Reaction sequence 1 (genes listed for only part of it)
(1) L-Aspartate => 4-Phospho-L-aspartate. ATP + L-Aspartate <=> ADP + 4-Phospho-L-aspartate (R00480, EC 2.7.2.4). Catalysed by aspartate kinase: EKH57_11320.
(2) 4-Phospho-L-aspartate => L-Aspartate 4-semialdehyde. L-Aspartate 4-semialdehyde + Orthophosphate + NADP+ <=> 4-Phospho-L-aspartate + NADPH + H+ (R02291, EC 1.2.1.11). Catalysed by aspartate-semialdehyde dehydrogenase: asd (EKH57_00925).
(3) L-Aspartate 4-semialdehyde <=> L-Homoserine. L-Homoserine + NAD+ <=> L-Aspartate 4-semialdehyde + NADH + H+ (R01773, EC 1.1.1.3). Catalysed by homoserine dehydrogenase: EKH57_10600. Alternatively: L-Homoserine + NADP+ <=> L-Aspartate 4-semialdehyde + NADPH + H+ (R01775, EC 1.1.1.3). Catalysed by homoserine dehydrogenase: EKH57_10600.
(4) L-Homoserine <=> O-Succinyl-L-homoserine. Succinyl-CoA + L-Homoserine <=> CoA + O-Succinyl-L-homoserine (R01777, EC 2.3.1.46). Catalysed by homoserine O-acetyltransferase/O-succinyltransferase: metX (EKH57_12430).
(5) O-Succinyl-L-homoserine => L-Cystathionine. Reaction R03260. No gene is listed for this step.
(6) From the product of step 3: L-Homoserine => O-Phospho-L-homoserine. ATP + L-Homoserine <=> ADP + O-Phospho-L-homoserine (R01771, EC 2.7.1.39). Catalysed by homoserine kinase: EKH57_14480.
(7) O-Phospho-L-homoserine => L-Cystathionine. Reaction R13363. No gene is listed for this step.
(8) L-Cystathionine => L-Homocysteine. Reaction R01286. No gene is listed for this step.
(9) L-Homocysteine => L-Methionine. 5-Methyltetrahydropteroyltri-L-glutamate + L-Homocysteine <=> Tetrahydropteroyltri-L-glutamate + L-Methionine (R04405, EC 2.1.1.14). Catalysed by 5-methyltetrahydropteroyltriglutamate--homocysteine methyltransferase: EKH57_13885, EKH57_13890.

Reaction sequence 2 (genes listed for only part of it)
(1) L-Methionine => S-Adenosyl-L-methionine. Orthophosphate + Diphosphate + S-Adenosyl-L-methionine <=> ATP + L-Methionine + H2O (R00177, EC 2.5.1.6). Catalysed by S-adenosylmethionine synthetase: EKH57_03005.
(2) S-Adenosyl-L-methionine => S-Adenosyl-L-homocysteine. S-Adenosyl-L-methionine + DNA cytosine <=> S-Adenosyl-L-homocysteine + 5-Methylcytosine in DNA (R04858, EC 2.1.1.37). Catalysed by DNA (cytosine-5)-methyltransferase 1: EKH57_11610, EKH57_17900.
(3) S-Adenosyl-L-homocysteine => L-Homocysteine. S-Adenosyl-L-homocysteine + H2O <=> Adenosine + L-Homocysteine (R00192, EC 3.13.2.1). Catalysed by adenosylhomocysteinase: EKH57_11635.
(4) L-Serine + L-Homocysteine => L-Cystathionine. Reaction R01290. No gene is listed for this step.

Further reactions
- 5'-Methylthioadenosine => S-Methyl-5-thio-D-ribose 1-phosphate. 5'-Methylthioadenosine + Orthophosphate <=> Adenine + S-Methyl-5-thio-D-ribose 1-phosphate (R01402, EC 2.4.2.28). Catalysed by 5'-methylthioadenosine phosphorylase: mtnP (EKH57_09085).
- L-Homocysteine => L-Cystathionine. O-Acetyl-L-serine + L-Homocysteine <=> L-Cystathionine + Acetate (R10305, EC 2.5.1.134). Catalysed by cystathionine beta-synthase (O-acetyl-L-serine): EKH57_04805.
- L-Cystathionine <=> L-Cysteine. L-Cystathionine + H2O <=> L-Cysteine + Ammonia + 2-Oxobutanoate (R01001, EC 4.4.1.1). Catalysed by cystathionine gamma-lyase: EKH57_02720.
- O-Acetyl-L-serine + Hydrogen sulfide => L-Cysteine. O-Acetyl-L-serine + Hydrogen sulfide <=> L-Cysteine + Acetate (R00897, EC 2.5.1.47). Catalysed by cysteine synthase: EKH57_03150.
- Methanethiol => L-Methionine. O-Acetyl-L-homoserine + Methanethiol <=> L-Methionine + Acetate (R00651, EC 2.5.1.49). Catalysed by O-acetylhomoserine (thiol)-lyase: EKH57_11975, EKH57_12435.
- 5'-Methylthioadenosine => 5'-S-Methyl-5'-thioinosine. 5'-Methylthioadenosine + H2O <=> 5'-S-Methyl-5'-thioinosine + Ammonia (R09660, EC 3.5.4.31). Catalysed by 5-methylthioadenosine/S-adenosylhomocysteine deaminase: EKH57_11645, EKH57_15225.
- S-Inosyl-L-homocysteine => S-Adenosyl-L-homocysteine. S-Adenosyl-L-homocysteine + H2O <=> S-Inosyl-L-homocysteine + Ammonia (R00193, EC 3.5.4.28). Catalysed by 5-methylthioadenosine/S-adenosylhomocysteine deaminase: EKH57_11645, EKH57_15225.
- L-Homoserine => O-Acetyl-L-homoserine. Acetyl-CoA + L-Homoserine <=> CoA + O-Acetyl-L-homoserine (R01776, EC 2.3.1.31). Catalysed by homoserine O-acetyltransferase/O-succinyltransferase: metX.
- O-Acetyl-L-homoserine => L-Homocysteine. O-Acetyl-L-homoserine + Hydrogen sulfide <=> L-Homocysteine + Acetate (R01287, EC 2.5.1.49). Catalysed by O-acetylhomoserine (thiol)-lyase: EKH57_11975, EKH57_12435.
- O-Acetyl-L-homoserine => L-Homocysteine. O-Acetyl-L-homoserine + Thiosulfate + Thioredoxin + H+ <=> L-Homocysteine + Sulfite + Thioredoxin disulfide + Acetate (R02026). Catalysed by O-acetylhomoserine (thiol)-lyase: EKH57_11975, EKH57_12435.
- 2-Oxobutanoate <=> (S)-2-Aminobutanoate. (S)-2-Aminobutanoate + 2-Oxoglutarate <=> 2-Oxobutanoate + L-Glutamate (R10991, EC 2.6.1.42). Catalysed by branched-chain amino acid aminotransferase: EKH57_08655, EKH57_10350.
- L-Cysteine <=> Pyruvate. L-Cysteine + H2O <=> Hydrogen sulfide + Pyruvate + Ammonia (R00782, EC 4.4.1.1). Catalysed by cystathionine gamma-lyase: EKH57_02720.
- 3-Sulfino-L-alanine => 3-Sulfinylpyruvate. 3-Sulfino-L-alanine + 2-Oxoglutarate <=> 3-Sulfinylpyruvate + L-Glutamate (R02619, EC 2.6.1.1). Catalysed by aspartate aminotransferase: EKH57_03000, EKH57_06960.
- Mercaptopyruvate => Pyruvate. Mercaptopyruvate + Thioredoxin <=> Hydrogen sulfide + Pyruvate + Thioredoxin disulfide (R03105, EC 2.8.1.2). Catalysed by thiosulfate/3-mercaptopyruvate sulfurtransferase: EKH57_16785, EKH57_01850.
- L-Cysteine <=> Mercaptopyruvate. L-Cysteine + 2-Oxoglutarate <=> Mercaptopyruvate + Glutamate (R00896, EC 2.6.1.1). Catalysed by aspartate aminotransferase: EKH57_03000, EKH57_06960.
- L-Cysteate <=> 3-Sulfopyruvate. L-Cysteate + 2-Oxoglutarate <=> 3-Sulfopyruvate + L-Glutamate (R02433, EC 2.6.1.1). Catalysed by aspartate aminotransferase: EKH57_03000, EKH57_06960.
- L-Cystine => Thiocysteine. L-Cystine + H2O <=> Pyruvate + Ammonia + Thiocysteine (R02408, EC 4.4.1.1). Catalysed by cystathionine gamma-lyase: EKH57_02720.
- 3-Phosphonooxypyruvate <=> 3-Phospho-D-glycerate. 3-Phospho-D-glycerate + NAD+ <=> 3-Phosphonooxypyruvate + NADH + H+ (R01513, EC 1.1.1.95). Catalysed by D-3-phosphoglycerate dehydrogenase / 2-oxoglutarate reductase: EKH57_11140, EKH57_09275.
- O-Phospho-L-serine => L-Cysteine. O-Phospho-L-serine + Hydrogen sulfide <=> L-Cysteine + Orthophosphate (R07274, EC 2.5.1.47). Catalysed by cysteine synthase: EKH57_03150.
- (2R)-3-Sulfolactate <=> 3-Sulfopyruvate. (2R)-3-Sulfolactate + NAD+ <=> 3-Sulfopyruvate + NADH + H+ (R07136, EC 1.1.1.37). Catalysed by malate dehydrogenase: EKH57_11085.

This pathway is Cysteine and methionine metabolism - Halorubrum sp. BOL3-1.
KEGG pathway halb00270
Class: Metabolism > Amino acid metabolism
